29388.0 (lanl/friendlyNets): Propanoate metabolism
Organism: Staphylococcus capitis
3 reactions and 3 genes.
The model file names no subsystems; reactions are grouped by the subsystem or pathway that their identifiers have in BiGG, VMH, KEGG or MetaCyc, so a group may be only a fragment of its pathway.

1. Propionyladenylate:CoA propionyltransferase (rxn00675_c0), EC 6.2.1.1, 6.2.1.17
   Propionyladenylate + CoA => AMP + H+ + Propionyl-CoA  (cytosol)
   Genes: WP_002453463.1

2. propanoyl-CoA:phosphate propanoyltransferase (rxn00670_c0), EC 2.3.1.-, 2.3.1.222, 2.3.1.8
   Phosphate + Propionyl-CoA <=> Propionyl phosphate + CoA  (cytosol)
   Genes: WP_002452520.1

3. Propane-1,3-diol:NAD+ 1-oxidoreductase (rxn01710_c0), EC 1.1.1.1, 1.1.1.202
   Propanal + NADH + H+ <=> Optal + NAD  (cytosol)
   Genes: WP_064262729.1

Genes: WP_002452520.1, WP_002453463.1, WP_064262729.1